Cardiolipin Biosynthesis CL(18:0/18:3(6Z,9Z,12Z)/20:0/20:1(11Z)) (SMP0081447, PW082463)

Organism: Arabidopsis thaliana
Category: Metabolite Pathway / Metabolic

Description:
Cardiolipin (CL) is an important component of the inner mitochondrial membrane, and it is essential for the optimal function of numerous enzymes that are involved in mitochondrial energy metabolism (Wikipedia). Cardiolipin biosynthesis occurs mainly in the mitochondria. All membrane-localized enzymes are coloured dark green in the image. First, dihydroxyacetone phosphate (or glycerone phosphate) from glycolysis is used by the chloroplastic enzyme glycerol-3-phosphate dehydrogenase [NAD(+)] to synthesize sn-glycerol 3-phosphate. Second, the mitochondrial enzyme glycerol-3-phosphate acyltransferase esterifies an acyl-group to the sn-1 position of sn-glycerol 3-phosphate to form 1-acyl-sn-glycerol 3-phosphate (lysophosphatidic acid or LPA). Third, the enzyme 1-acyl-sn-glycerol-3-phosphate acyltransferase converts LPA into phosphatidic acid (PA or 1,2-diacyl-sn-glycerol 3-phosphate) by esterifying an acyl-group to the sn-2 position of the glycerol backbone. PA is then transferred to the inner mitochondrial membrane to continue cardiolipin synthesis. Fourth, magnesium-dependent phosphatidate cytidylyltransferase catalyzes the conversion of PA into CDP-diacylglycerol. Fifth, CDP-diacylglycerol--glycerol-3-phosphate 3-phosphatidyltransferase synthesizes phosphatidylglycerophosphate (PGP). Sixth, phosphatidylglycerophosphatase and protein-tyrosine phosphatase dephosphorylates PGP to form phosphatidylglycerol (PG). Last, cardiolipin synthase catalyzes the synthesis of cardiolipin by transferring a phosphatidyl group from a second CDP-diacylglycerol to PG. It requires a divalent metal cation cofactor.

Proteins:
Cardiolipin synthase (CMP-forming), mitochondrial (CLS, Q93YW7); Phosphatidate cytidylyltransferase 1 (CDS1, O04928); 1-acyl-sn-glycerol-3-phosphate acyltransferase 3 (LPAT3, Q9SYC8); Putative dual specificity protein phosphatase DSP8 (AT2G35680, Q9ZQP1); glycerol-3-phosphate acyltransferase 1 (GPAT1, Q9SHJ5); CDP-diacylglycerol--glycerol-3-phosphate 3-phosphatidyltransferase 1, chloroplastic (PGP1, O80952); Glycerol-3-phosphate dehydrogenase [NAD(+)] 1, chloroplastic (DHAPRD, Q9SCX9)

Metabolites:
CDP-DG(18:0/18:3(6Z,9Z,12Z)); CDP-DG(20:0/20:1(11Z)); CL(18:0/18:3(6Z,9Z,12Z)/20:0/20:1(11Z)); Coenzyme A; Cytidine monophosphate; Cytidine triphosphate; Dihydroxyacetone phosphate; Glycerol 3-phosphate; Hydrogen Ion; LPA(18:0/0:0); NAD; NADH; PA(18:0/18:3(6Z,9Z,12Z)); PG(18:0/18:3(6Z,9Z,12Z)); PGP(18:0/18:3(6Z,9Z,12Z)); Phosphate; Pyrophosphate; Stearoyl-CoA; Water; gamma-Linolenoyl-CoA

Reactions and transport:
1. NADH + Dihydroxyacetone phosphate + Hydrogen Ion => NAD + Glycerol 3-phosphate; catalysed by Glycerol-3-phosphate dehydrogenase [NAD(+)], chloroplastic (DHAPRD)
2. Stearoyl-CoA + Glycerol 3-phosphate => Coenzyme A + LPA(18:0/0:0); catalysed by glycerol-3-phosphate acyltransferase 1 (GPAT1)
3. LPA(18:0/0:0) + gamma-Linolenoyl-CoA => Coenzyme A + PA(18:0/18:3(6Z,9Z,12Z)); catalysed by 1-acyl-sn-glycerol-3-phosphate acyltransferase 3 (LPAT3)
4. Transport: PA(18:0/18:3(6Z,9Z,12Z)) [Mitochondrial Outer Membrane] => PA(18:0/18:3(6Z,9Z,12Z)) [Mitochondrial Inner Membrane]
5. PA(18:0/18:3(6Z,9Z,12Z)) + Cytidine triphosphate => CDP-DG(18:0/18:3(6Z,9Z,12Z)) + Pyrophosphate; catalysed by Phosphatidate cytidylyltransferase 1 (CDS1); EC 2.7.7.41
6. CDP-DG(18:0/18:3(6Z,9Z,12Z)) + Glycerol 3-phosphate => Cytidine monophosphate + PGP(18:0/18:3(6Z,9Z,12Z)); catalysed by CDP-diacylglycerol--glycerol-3-phosphate 3-phosphatidyltransferase 1, chloroplastic (PGP1); EC 2.7.8.5
7. Water + PGP(18:0/18:3(6Z,9Z,12Z)) => Phosphate + PG(18:0/18:3(6Z,9Z,12Z)); catalysed by Putative dual specificity protein phosphatase DSP8 (AT2G35680)
8. CDP-DG(20:0/20:1(11Z)) + PG(18:0/18:3(6Z,9Z,12Z)) => Cytidine monophosphate + CL(18:0/18:3(6Z,9Z,12Z)/20:0/20:1(11Z)); catalysed by Cardiolipin synthase (CMP-forming), mitochondrial (CLS)

Linked pathways:
Glycolysis via Dihydroxyacetone phosphate

References:
PMID 22409430, PMID 22303259, PMID 9628582, PMID 27862469, PMID 14593172, PMID 12897259, PMID 11130712, PMID 14993207, PMID 9085581, PMID 12068104, PMID 10617197